The Consensus Genome-Scale Metabolic Model of Yeast (hongzhonglu/digital_cell_course): Glycine, serine and threonine metabolism
Organism: Saccharomyces cerevisiae S288C
24 reactions and 20 genes.

- ATP + L-aspartate => 4-phospho-L-aspartate + ADP in the cytoplasm. aspartate kinase (EC 2.7.2.4), encoded by HOM3 [YER052C]. PMID 9315655.
- 4-phospho-L-aspartate + H+ + NADPH => L-aspartate 4-semialdehyde + NADP(+) + phosphate in the cytoplasm. aspartate-semialdehyde dehydrogenase (EC 1.2.1.11), encoded by HOM2 [YDR158W]. PMID 2570346.
- H+ + L-aspartate 4-semialdehyde + NADH => L-homoserine + NAD in the cytoplasm. homoserine dehydrogenase (NADH) (EC 1.1.1.3), encoded by HOM6 [YJR139C]. PMID 8500624, 11341914.
- ATP + L-homoserine => ADP + H+ + O-phospho-L-homoserine in the cytoplasm. homoserine kinase (EC 2.7.1.39), encoded by THR1 [YHR025W]. PMID 8973190.
- H2O + O-phospho-L-homoserine => L-threonine + phosphate in the cytoplasm. threonine synthase (EC 4.2.3.1), encoded by THR4 [YCR053W]. PMID 8082795.
- L-threonine => 2-oxobutanoate + ammonium in the cytoplasm. L-threonine deaminase (EC 4.3.1.17, 4.3.1.19), encoded by CHA1 [YCL064C]. PMID 1628804.
- L-threonine => acetaldehyde + L-glycine in the cytoplasm. threonine aldolase (EC 4.1.2.48), encoded by GLY1 [YEL046C]. PMID 9151955.
- L-serine + THF <=> 5,10-methylenetetrahydrofolate + H2O + L-glycine in the cytoplasm. glycine hydroxymethyltransferase (EC 2.1.2.1), encoded by SHM2 [YLR058C]. PMID 8852837. alternative MetaNetX ID MNXR124474 (PR #220)
- H+ + L-aspartate 4-semialdehyde + NADPH => L-homoserine + NADP(+) in the cytoplasm. homoserine dehydrogenase (NADP) (EC 1.1.1.3), encoded by HOM6 [YJR139C]. PMID 8500624.
- coenzyme A + L-2-amino-3-oxobutanoate => acetyl-CoA + L-glycine in the cytoplasm. glycine C-acetyltransferase, no gene assigned. PMID 3086094.
- L-serine + THF <=> 5,10-methylenetetrahydrofolate + H2O + L-glycine in the mitochondrion. glycine hydroxymethyltransferase (EC 2.1.2.1), encoded by SHM1 [YBR263W]. PMID 22672422, 8852837. alternative MetaNetX ID MNXR124474 (PR #220)
- L-glycine + NAD + THF => 5,10-methylenetetrahydrofolate + ammonium + carbon dioxide + NADH in the mitochondrion. glycine cleavage system (EC 1.4.4.2, 1.8.1.4, 2.1.2.10), encoded by GCV3 [YAL044C] and GCV1 [YDR019C] and LPD1 [YFL018C] and GCV2 [YMR189W].
- dihydrolipoamide + NAD => H+ + lipoamide + NADH in the mitochondrion. glycine-cleavage complex (lipoamide) (EC 1.2.4.2, 1.4.4.2, 1.8.1.4, 2.1.2.10, 2.3.1.61), encoded by (GCV3 [YAL044C] and GCV1 [YDR019C] and LPD1 [YFL018C] and GCV2 [YMR189W]) or (KGD2 [YDR148C] and LPD1 [YFL018C] and KGD1 [YIL125W]).
- L-allothreonine => acetaldehyde + L-glycine in the cytoplasm. L-allo-threonine aldolase (EC 4.1.2.48), encoded by GLY1 [YEL046C]. PMID 9151955.
- 3-phosphonato-D-glycerate(3-) + NAD => 3-phospho-hydroxypyruvate + H+ + NADH in the cytoplasm. phosphoglycerate dehydrogenase (EC 1.1.1.399, 1.1.1.95), encoded by SER3 [YER081W] or SER33 [YIL074C]. PMID 12525494.
- 3-phospho-hydroxypyruvate + L-glutamate => 2-oxoglutarate + 3-phospho-serine in the cytoplasm. phosphoserine transaminase (EC 2.6.1.52), encoded by SER1 [YOR184W]. PMID 8017107.
- NAD + 2-hydroxyglutarate <=> 2-oxoglutarate + H+ + NADH in the cytoplasm. phosphoglycerate dehydrogenase (EC 1.1.1.95), encoded by SER33 [YIL074C] or SER3 [YER081W]. metabolites observed in metabolomics data (PR #156)
- 3-phospho-serine + H2O => L-serine + phosphate in the cytoplasm. phosphoserine phosphatase (L-serine) (EC 3.1.3.3), encoded by SER2 [YGR208W]. PMID 1326413.
- L-homocysteine + L-serine => H2O + L-cystathionine in the cytoplasm. cystathionine beta-synthase (EC 4.2.1.22), encoded by CYS4 [YGR155W]. PMID 10766767.
- L-serine => ammonium + pyruvate in the cytoplasm. L-serine deaminase (EC 4.3.1.17, 4.3.1.19), encoded by CHA1 [YCL064C]. PMID 2194168.
- H+ + L-2-amino-3-oxobutanoate => aminoacetone + carbon dioxide in the cytoplasm. L-2-amino-3-oxobutanoate decarboxylation (spontaneous), no gene assigned.
- aminoacetone + H2O + oxygen => ammonium + hydrogen peroxide + methylglyoxal in the cytoplasm. Aminoacetone:oxygen oxidoreductase(deaminating)(flavin-containing), no gene assigned. PMID 3086094.
- H2O + O-phospho-L-threonine => L-threonine + phosphate in the cytoplasm. acid phosphatase / phosphotransferase (EC 3.1.3.-), no gene assigned. added after the Biolog update (PR #149); rhea:30579;O-phospho-L-threonine_P Source
- H2O + O-phosphonatooxy-D-serine(2-) <=> phosphate + D-Serine in the cytoplasm. D-O-Phosphoserine phosphohydrolase (EC 3.1.3.3), no gene assigned. added after the Biolog update (PR #149); rhea:24873;O-phosphonatooxy-D-serine(2-)_P Source

Genes: HOM3, HOM2, CYS4, GCV3, GCV1, LPD1, GCV2, SHM2, SHM1, KGD2, KGD1, HOM6, THR1, GLY1, CHA1, SER3, SER33, SER2, SER1, THR4